GSMM_BcATCC14579_C6 (alexjouvett/GSMM_BcATCC14579_C6): Aromatic Compound degradation
Organism: an organism or community that the file does not name
5 reactions and 2 genes.
The model file names no subsystems; reactions are grouped by the subsystem or pathway that their identifiers have in BiGG, VMH, KEGG or MetaCyc, so a group may be only a fragment of its pathway.

1. Benzoylsuccinyl-CoA thiolase (BSCT)
   CoA + 4 H+ + O-Succinylbenzoyl-CoA <-> Succinyl-CoA + Benzoyl-CoA  (cytosol)

2. Succinyl:4-hydroxybenzoate CoA transferase (SUCBZT2)
   4-Hydroxybenzoate + Succinyl-CoA <-> Succinate + 4 hydroxybenoyl CoA  (cytosol)

3. 4-hydroxybenzoylCoA reducatse (4HBZR)
   6 H+ + 4 hydroxybenoyl CoA + Ferredoxin (reduced form 4:2) -> H2O + Benzoyl-CoA + Ferredoxin (oxidized form 4:2)  (cytosol)
   Genes: G_WP_113732234_1

4. Benzaldehyde dehydrogenase (BZDH), EC 1.2.1.29
   H2O + NAD+ + Benzaldehyde -> 2 H+ + NADH + Benzoate  (cytosol)
   Genes: G_WP_000716485_1

5. VNDH 2 (VNDH_2), EC 1.2.1.64
   H2O + NAD+ + 4-Hydroxybenzaldehyde -> 4-Hydroxybenzoate + 2 H+ + NADH  (cytosol)
   Genes: G_WP_000716485_1

Genes: G_WP_113732234_1, G_WP_000716485_1